R_gnavus (behzadk/ParaGEM): Tyrosine, Tryptophan, and Phenylalanine Metabolism
Organism: an organism or community that the file does not name
21 reactions and 26 genes.
The model file names no subsystems; reactions are grouped by the subsystem or pathway that their identifiers have in BiGG, VMH, KEGG or MetaCyc, so a group may be only a fragment of its pathway.

1. 3-deoxy-D-arabino-heptulosonate 7-phosphate synthetase, EC 2.5.1.54
   D-Erythrose 4-phosphate + H2O + Phosphoenolpyruvate → 2-Dehydro-3-deoxy-D-arabino-heptonate 7-phosphate + Phosphate  (cytosol)
   Genes: EDN76009_1 or EDN76784_1

2. 3-dehydroquinate synthase, EC 4.2.3.4
   2-Dehydro-3-deoxy-D-arabino-heptonate 7-phosphate → 3-Dehydroquinate + Phosphate  (cytosol)
   Genes: EDN76010_1

3. 3-dehydroquinate dehydratase, irreversible, EC 4.2.1.10
   3-Dehydroquinate → 3-Dehydroshikimate + H2O  (cytosol)
   Genes: EDN75729_1

4. Shikimate dehydrogenase, EC 1.1.1.282
   3-Dehydroshikimate + H+ + NADPH ⇌ NADP+ + Shikimate  (cytosol)
   Genes: EDN76011_1 or EDN76953_1

5. Shikimate kinase, EC 2.7.1.71
   ATP + Shikimate → ADP + H+ + Shikimate 5-phosphate  (cytosol)
   Genes: EDN76882_1 or EDN77498_1

6. 3-phosphoshikimate 1-carboxyvinyltransferase, EC 2.5.1.19
   Phosphoenolpyruvate + Shikimate 5-phosphate ⇌ 5-O-(1-Carboxyvinyl)-3-phosphoshikimate + Phosphate  (cytosol)
   Genes: EDN76197_1

7. Chorismate synthase, EC 4.2.3.5
   5-O-(1-Carboxyvinyl)-3-phosphoshikimate → Chorismate + Phosphate  (cytosol)
   Genes: EDN79084_1

8. Anthranilate synthase, EC 4.1.3.27
   Chorismate + L-Glutamine → Anthranilate + L-Glutamate + H+ + Pyruvate  (cytosol)
   Genes: EDN78003_1 or EDN78004_1 or (EDN78003_1 and EDN78004_1)

9. Anthranilate phosphoribosyltransferase, EC 2.4.2.18
   Anthranilate + 5-Phospho-alpha-D-ribose 1-diphosphate → Diphosphate + N-(5-Phospho-D-ribosyl)anthranilate  (cytosol)
   Genes: EDN78003_1 or EDN78004_1 or EDN78005_1

10. Phosphoribosylanthranilate isomerase (irreversible), EC 5.3.1.24
   N-(5-Phospho-D-ribosyl)anthranilate → 1-(2-Carboxyphenylamino)-1-deoxy-D-ribulose 5-phosphate  (cytosol)
   Genes: EDN76549_1 or EDN78007_1

11. Indole-3-glycerol-phosphate synthase, EC 4.1.1.48
   1-(2-Carboxyphenylamino)-1-deoxy-D-ribulose 5-phosphate + H+ → C'-(3-Indolyl)-glycerol 3-phosphate + CO2 + H2O  (cytosol)
   Genes: EDN78006_1

12. Tryptophan synthase (indoleglycerol phosphate), EC 4.2.1.20
   C'-(3-Indolyl)-glycerol 3-phosphate + L-Serine → Glyceraldehyde 3-phosphate + H2O + L-Tryptophan  (cytosol)
   Genes: EDN78008_1 and EDN78009_1

13. Tryptophan synthase (indoleglycerol phosphate), EC 4.2.1.20
   C'-(3-Indolyl)-glycerol 3-phosphate → Glyceraldehyde 3-phosphate + Indole  (cytosol)
   Genes: EDN78009_1

14. Tryptophan synthase (indole), EC 4.2.1.20
   Indole + L-Serine → H2O + L-Tryptophan  (cytosol)
   Genes: EDN78008_1

15. Phenylalanine transaminase, EC 2.6.1.9
   2-Oxoglutarate + L-Phenylalanine ⇌ L-Glutamate + Phenylpyruvate  (cytosol)
   Genes: EDN76856_1 or EDN77732_1 or EDN78528_1 or EDN78546_1 or EDN79114_1 or EDN79177_1

16. Tyrosine transaminase, EC 2.6.1.1, 2.6.1.5, 2.6.1.57
   2-Oxoglutarate + L-Tyrosine ⇌ 3-(4-Hydroxyphenyl)pyruvate + L-Glutamate  (cytosol)
   Genes: EDN76856_1 or EDN77732_1 or EDN78528_1 or EDN78546_1 or EDN79114_1 or EDN79177_1

17. Chorismate mutase, EC 5.4.99.5
   Chorismate → Prephenate  (cytosol)
   Genes: EDN76009_1 or EDN76776_1

18. Prephenate dehydrogenase, EC 1.3.1.12
   NAD+ + Prephenate → 3-(4-Hydroxyphenyl)pyruvate + CO2 + NADH  (cytosol)
   Genes: EDN76196_1 or EDN76197_1

19. Prephenate dehydratase, EC 4.2.1.91
   H+ + Prephenate → CO2 + H2O + Phenylpyruvate  (cytosol)
   Genes: EDN76776_1

20. Quinate dehydrogenase, EC 1.1.1.282
   NAD+ + Quinate ⇌ 3-Dehydroquinate + 2 H+ + NADH  (cytosol)
   Genes: EDN76953_1

21. Indole 3 pyruvate decarboxylase, EC 4.1.1.74
   H+ + Indolepyruvate ⇌ CO2 + Indole 3 acetaldehyde  (cytosol)

Genes: EDN78003_1, EDN78004_1, EDN78005_1, EDN76009_1, EDN76776_1, EDN79084_1, EDN76784_1, EDN76010_1, EDN75729_1, EDN78006_1, EDN76856_1, EDN77732_1, EDN78528_1, EDN78546_1, EDN79114_1, EDN79177_1, EDN76196_1, EDN76197_1, EDN76549_1, EDN78007_1, EDN76953_1, EDN76011_1, EDN76882_1, EDN77498_1, EDN78008_1, EDN78009_1